Pathway: Metabolic pathways - Sphingobacterium bambusae (part 1 of 4)
KEGG pathway sbam01100
Organism: Sphingobacterium bambusae (Prokaryotes > Bacteria > Bacteroidota > Sphingobacterium)
Genes are placed on KEGG's reference pathway by orthology. The organism may not use every step.
Only part of this genome's gene assignments is listed here.
Class: Pathway map

[Pentose phosphate pathway (Pentose phosphate cycle) (module M00004, complete in this genome)]
1) beta-D-Glucose 6-phosphate <=> D-Glucono-1,5-lactone 6-phosphate. beta-D-Glucose 6-phosphate + NADP+ <=> D-Glucono-1,5-lactone 6-phosphate + NADPH + H+ (R02736, EC 1.1.1.363, 1.1.1.49). Catalysed by glucose-6-phosphate 1-dehydrogenase: zwf (SCB77_03570). Alternatively: beta-D-Glucose 6-phosphate + NAD+ <=> D-Glucono-1,5-lactone 6-phosphate + NADH + H+ (R10907, EC 1.1.1.363). Catalysed by glucose-6-phosphate 1-dehydrogenase: zwf.
2) D-Glucono-1,5-lactone 6-phosphate <=> 6-Phospho-D-gluconate. D-Glucono-1,5-lactone 6-phosphate + H2O <=> 6-Phospho-D-gluconate (R02035, EC 3.1.1.31). Catalysed by 6-phosphogluconolactonase: pgl (SCB77_03565).
3) 6-Phospho-D-gluconate <=> D-Ribulose 5-phosphate. 6-Phospho-D-gluconate + NADP+ <=> D-Ribulose 5-phosphate + CO2 + NADPH + H+ (R01528, EC 1.1.1.44). Catalysed by 6-phosphogluconate dehydrogenase: gndA (SCB77_03575). Alternatively: 6-Phospho-D-gluconate + NAD+ <=> D-Ribulose 5-phosphate + CO2 + NADH + H+ (R10221, EC 1.1.1.343). Catalysed by 6-phosphogluconate dehydrogenase: gndA.
4) D-Ribulose 5-phosphate <=> D-Xylulose 5-phosphate (R01529, EC 5.1.3.1). Catalysed by ribulose-phosphate 3-epimerase: rpe (SCB77_02660).
5) From the product of step 3: D-Ribulose 5-phosphate <=> D-Ribose 5-phosphate. D-Ribose 5-phosphate <=> D-Ribulose 5-phosphate (R01056, EC 5.3.1.6). Catalysed by ribose 5-phosphate isomerase B: rpiB (SCB77_07560).
6) D-Ribose 5-phosphate + D-Xylulose 5-phosphate <=> Sedoheptulose 7-phosphate + D-Glyceraldehyde 3-phosphate. Sedoheptulose 7-phosphate + D-Glyceraldehyde 3-phosphate <=> D-Ribose 5-phosphate + D-Xylulose 5-phosphate (R01641, EC 2.2.1.1). Catalysed by transketolase: SCB77_15945.
7) Sedoheptulose 7-phosphate + D-Glyceraldehyde 3-phosphate <=> D-Erythrose 4-phosphate + D-Fructose 6-phosphate (R08575, EC 2.2.1.2). Catalysed by transaldolase: fsa (SCB77_17310).
8) D-Erythrose 4-phosphate + D-Xylulose 5-phosphate <=> D-Fructose 6-phosphate + D-Glyceraldehyde 3-phosphate. D-Fructose 6-phosphate + D-Glyceraldehyde 3-phosphate <=> D-Erythrose 4-phosphate + D-Xylulose 5-phosphate (R01067, EC 2.2.1.1). Catalysed by transketolase: SCB77_15945.
9) D-Fructose 6-phosphate <=> alpha-D-Glucose 6-phosphate. alpha-D-Glucose 6-phosphate <=> D-Fructose 6-phosphate (R13199, EC 5.3.1.9). Catalysed by glucose-6-phosphate isomerase: pgi (SCB77_10060).
10) alpha-D-Glucose 6-phosphate <=> beta-D-Glucose 6-phosphate (R02739, EC 5.3.1.9). Catalysed by glucose-6-phosphate isomerase: pgi.

[Valine/isoleucine biosynthesis, pyruvate => valine / 2-oxobutanoate => isoleucine (module M00019, complete in this genome)]
1) Pyruvate <=> (S)-2-Acetolactate. (S)-2-Acetolactate + CO2 <=> 2 Pyruvate (R00226, EC 2.2.1.6). Catalysed by acetolactate synthase I/II/III large subunit: ilvB (SCB77_09375); acetolactate synthase I/III small subunit: ilvN (SCB77_09385).
2) (S)-2-Acetolactate <=> 3-Hydroxy-3-methyl-2-oxobutanoic acid (R05071, EC 1.1.1.86). Catalysed by ketol-acid reductoisomerase: ilvC (SCB77_09395).
3) 3-Hydroxy-3-methyl-2-oxobutanoic acid => (R)-2,3-Dihydroxy-3-methylbutanoate. (R)-2,3-Dihydroxy-3-methylbutanoate + NADP+ <=> 3-Hydroxy-3-methyl-2-oxobutanoic acid + NADPH + H+ (R04440, EC 1.1.1.86). Catalysed by ketol-acid reductoisomerase: ilvC.
Alternative to steps 2-3: (S)-2-Acetolactate => (R)-2,3-Dihydroxy-3-methylbutanoate. (R)-2,3-Dihydroxy-3-methylbutanoate + NADP+ <=> (S)-2-Acetolactate + NADPH + H+ (R04439, EC 1.1.1.86). Catalysed by ketol-acid reductoisomerase: ilvC.
4) (R)-2,3-Dihydroxy-3-methylbutanoate <=> 3-Methyl-2-oxobutanoic acid. (R)-2,3-Dihydroxy-3-methylbutanoate <=> 3-Methyl-2-oxobutanoic acid + H2O (R04441, EC 4.2.1.9). Catalysed by dihydroxy-acid dehydratase: ilvD (SCB77_09370).
5) 3-Methyl-2-oxobutanoic acid <=> L-Valine. Reaction R01214.
6) New starting compound: 2-Oxobutanoate <=> (S)-2-Aceto-2-hydroxybutanoate. Pyruvate + 2-Oxobutanoate <=> (S)-2-Aceto-2-hydroxybutanoate + CO2 (R08648, EC 2.2.1.6). Catalysed by acetolactate synthase I/II/III large subunit: ilvB; acetolactate synthase I/III small subunit: ilvN.
7) (S)-2-Aceto-2-hydroxybutanoate <=> (R)-3-Hydroxy-3-methyl-2-oxopentanoate (R05069, EC 1.1.1.86). Catalysed by ketol-acid reductoisomerase: ilvC.
8) (R)-3-Hydroxy-3-methyl-2-oxopentanoate => (R)-2,3-Dihydroxy-3-methylpentanoate. (R)-2,3-Dihydroxy-3-methylpentanoate + NADP+ <=> (R)-3-Hydroxy-3-methyl-2-oxopentanoate + NADPH + H+ (R05068, EC 1.1.1.86). Catalysed by ketol-acid reductoisomerase: ilvC.
9) (R)-2,3-Dihydroxy-3-methylpentanoate <=> (S)-3-Methyl-2-oxopentanoic acid. (R)-2,3-Dihydroxy-3-methylpentanoate <=> (S)-3-Methyl-2-oxopentanoic acid + H2O (R05070, EC 4.2.1.9). Catalysed by dihydroxy-acid dehydratase: ilvD.
10) (S)-3-Methyl-2-oxopentanoic acid <=> L-Isoleucine. Reaction R02199.

[Histidine biosynthesis, PRPP => histidine (module M00026, complete in this genome)]
1) 5-Phospho-alpha-D-ribose 1-diphosphate <=> 1-(5-Phospho-D-ribosyl)-ATP. 1-(5-Phospho-D-ribosyl)-ATP + Diphosphate <=> ATP + 5-Phospho-alpha-D-ribose 1-diphosphate (R01071, EC 2.4.2.17). Catalysed by ATP phosphoribosyltransferase: hisG (SCB77_04285).
2) 1-(5-Phospho-D-ribosyl)-ATP <=> Phosphoribosyl-AMP. 1-(5-Phospho-D-ribosyl)-ATP + H2O <=> Phosphoribosyl-AMP + Diphosphate (R04035, EC 3.6.1.31). Catalysed by phosphoribosyl-AMP cyclohydrolase / phosphoribosyl-ATP pyrophosphohydrolase: hisIE (SCB77_08375).
3) Phosphoribosyl-AMP <=> 5-(5-Phospho-D-ribosylaminoformimino)-1-(5-phosphoribosyl)-imidazole-4-carboxamide. Phosphoribosyl-AMP + H2O <=> 5-(5-Phospho-D-ribosylaminoformimino)-1-(5-phosphoribosyl)-imidazole-4-carboxamide (R04037, EC 3.5.4.19). Catalysed by phosphoribosyl-AMP cyclohydrolase / phosphoribosyl-ATP pyrophosphohydrolase: hisIE.
4) 5-(5-Phospho-D-ribosylaminoformimino)-1-(5-phosphoribosyl)-imidazole-4-carboxamide <=> N-(5'-Phospho-D-1'-ribulosylformimino)-5-amino-1-(5''-phospho-D-ribosyl)-4-imidazolecarboxamide. Reaction R04640.
5) N-(5'-Phospho-D-1'-ribulosylformimino)-5-amino-1-(5''-phospho-D-ribosyl)-4-imidazolecarboxamide <=> D-erythro-1-(Imidazol-4-yl)glycerol 3-phosphate. N-(5'-Phospho-D-1'-ribulosylformimino)-5-amino-1-(5''-phospho-D-ribosyl)-4-imidazolecarboxamide + L-Glutamine <=> D-erythro-1-(Imidazol-4-yl)glycerol 3-phosphate + 1-(5'-Phosphoribosyl)-5-amino-4-imidazolecarboxamide + L-Glutamate (R04558, EC 4.3.2.10). Catalysed by imidazole glycerol-phosphate synthase subunit HisF: hisF (SCB77_08380); imidazole glycerol-phosphate synthase subunit HisH: hisH (SCB77_08390).
6) D-erythro-1-(Imidazol-4-yl)glycerol 3-phosphate <=> 3-(Imidazol-4-yl)-2-oxopropyl phosphate. D-erythro-1-(Imidazol-4-yl)glycerol 3-phosphate <=> 3-(Imidazol-4-yl)-2-oxopropyl phosphate + H2O (R03457, EC 4.2.1.19). Catalysed by imidazoleglycerol-phosphate dehydratase / histidinol-phosphatase: hisB (SCB77_08395).
7) 3-(Imidazol-4-yl)-2-oxopropyl phosphate <=> L-Histidinol phosphate. L-Histidinol phosphate + 2-Oxoglutarate <=> 3-(Imidazol-4-yl)-2-oxopropyl phosphate + L-Glutamate (R03243, EC 2.6.1.9). Catalysed by histidinol-phosphate aminotransferase: SCB77_22585.
8) L-Histidinol phosphate <=> L-Histidinol. L-Histidinol phosphate + H2O <=> L-Histidinol + Orthophosphate (R03013, EC 3.1.3.15). Catalysed by imidazoleglycerol-phosphate dehydratase / histidinol-phosphatase: hisB.
9) L-Histidinol <=> L-Histidinal. L-Histidinol + NAD+ <=> L-Histidinal + NADH + H+ (R03012, EC 1.1.1.23). Catalysed by histidinol dehydrogenase: hisD (SCB77_04290).
10) L-Histidinal <=> L-Histidine. L-Histidinal + H2O + NAD+ <=> L-Histidine + NADH + H+ (R01163, EC 1.1.1.23). Catalysed by histidinol dehydrogenase: hisD.

[Heme biosynthesis, plants and bacteria, glutamate => heme (module M00121, complete in this genome)]
1) L-Glutamate <=> L-Glutamyl-tRNA(Glu). tRNA(Glu) + L-Glutamate + ATP <=> L-Glutamyl-tRNA(Glu) + Diphosphate + AMP (R05578, EC 6.1.1.17). Catalysed by glutamyl-tRNA synthetase: gltX (SCB77_10005).
2) L-Glutamyl-tRNA(Glu) <=> (S)-4-Amino-5-oxopentanoate. L-Glutamyl-tRNA(Glu) + NADPH + H+ <=> (S)-4-Amino-5-oxopentanoate + tRNA(Glu) + NADP+ (R04109, EC 1.2.1.70). Catalysed by glutamyl-tRNA reductase: hemA (SCB77_15060).
3) (S)-4-Amino-5-oxopentanoate <=> 5-Aminolevulinate. 5-Aminolevulinate <=> (S)-4-Amino-5-oxopentanoate (R02272, EC 5.4.3.8). Catalysed by glutamate-1-semialdehyde 2,1-aminomutase: hemL (SCB77_15045).
4) 5-Aminolevulinate <=> Porphobilinogen. 2 5-Aminolevulinate <=> Porphobilinogen + 2 H2O (R00036, EC 4.2.1.24). Catalysed by porphobilinogen synthase: hemB (SCB77_15050).
5) Porphobilinogen <=> Hydroxymethylbilane. 4 Porphobilinogen + H2O <=> Hydroxymethylbilane + 4 Ammonia (R00084, EC 2.5.1.61). Catalysed by hydroxymethylbilane synthase: hemC (SCB77_15055).
6) Hydroxymethylbilane <=> Uroporphyrinogen III. Reaction R03165.
7) Uroporphyrinogen III <=> Coproporphyrinogen III. Uroporphyrinogen III <=> Coproporphyrinogen III + 4 CO2 (R03197, EC 4.1.1.37). Catalysed by uroporphyrinogen decarboxylase: hemE (SCB77_07080).
8) Coproporphyrinogen III <=> Protoporphyrinogen IX. Coproporphyrinogen III + Oxygen <=> Protoporphyrinogen IX + 2 CO2 + 2 H2O (R03220, EC 1.3.3.3). Catalysed by coproporphyrinogen III oxidase: hemF (SCB77_00645). Alternatively: Coproporphyrinogen III + 2 S-Adenosyl-L-methionine <=> Protoporphyrinogen IX + 2 CO2 + 2 L-Methionine + 2 5'-Deoxyadenosine (R06895, EC 1.3.98.3). Catalysed by oxygen-independent coproporphyrinogen III oxidase: hemN (SCB77_06045).
9) Protoporphyrinogen IX <=> Protoporphyrin. Reaction R03222 or R09489 or R12605.
10) Protoporphyrin <=> Heme. Protoporphyrin + Fe2+ <=> Heme + 2 H+ (R00310, EC 4.98.1.1). Catalysed by protoporphyrin/coproporphyrin ferrochelatase: hemH (SCB77_13715).

[Lysine biosynthesis, DAP aminotransferase pathway, aspartate => lysine (module M00527, complete in this genome)]
1) L-Aspartate <=> 4-Phospho-L-aspartate. ATP + L-Aspartate <=> ADP + 4-Phospho-L-aspartate (R00480, EC 2.7.2.4). Catalysed by aspartate kinase: SCB77_20790, SCB77_20900; bifunctional aspartokinase / homoserine dehydrogenase 1: thrA (SCB77_15880).
2) 4-Phospho-L-aspartate <=> L-Aspartate 4-semialdehyde. L-Aspartate 4-semialdehyde + Orthophosphate + NADP+ <=> 4-Phospho-L-aspartate + NADPH + H+ (R02291, EC 1.2.1.11). Catalysed by aspartate-semialdehyde dehydrogenase: SCB77_12525.
3) L-Aspartate 4-semialdehyde <=> (2S,4S)-4-Hydroxy-2,3,4,5-tetrahydrodipicolinate. L-Aspartate 4-semialdehyde + Pyruvate <=> (2S,4S)-4-Hydroxy-2,3,4,5-tetrahydrodipicolinate + H2O (R10147, EC 4.3.3.7). Catalysed by 4-hydroxy-tetrahydrodipicolinate synthase: dapA (SCB77_02645), SCB77_09225.
4) (2S,4S)-4-Hydroxy-2,3,4,5-tetrahydrodipicolinate <=> 2,3,4,5-Tetrahydrodipicolinate. 2,3,4,5-Tetrahydrodipicolinate + NAD+ + H2O <=> (2S,4S)-4-Hydroxy-2,3,4,5-tetrahydrodipicolinate + NADH + H+ (R04198, EC 1.17.1.8). Catalysed by 4-hydroxy-tetrahydrodipicolinate reductase: dapB (SCB77_12765). Alternatively: 2,3,4,5-Tetrahydrodipicolinate + NADP+ + H2O <=> (2S,4S)-4-Hydroxy-2,3,4,5-tetrahydrodipicolinate + NADPH + H+ (R04199, EC 1.17.1.8). Catalysed by 4-hydroxy-tetrahydrodipicolinate reductase: dapB.
5) 2,3,4,5-Tetrahydrodipicolinate <=> LL-2,6-Diaminoheptanedioate. LL-2,6-Diaminoheptanedioate + 2-Oxoglutarate <=> 2,3,4,5-Tetrahydrodipicolinate + L-Glutamate + H2O (R07613, EC 2.6.1.83). Catalysed by LL-diaminopimelate aminotransferase: SCB77_04270.
6) LL-2,6-Diaminoheptanedioate <=> meso-2,6-Diaminoheptanedioate (R02735, EC 5.1.1.7). Catalysed by diaminopimelate epimerase: dapF (SCB77_09850).
7) meso-2,6-Diaminoheptanedioate <=> L-Lysine. meso-2,6-Diaminoheptanedioate <=> L-Lysine + CO2 (R00451, EC 4.1.1.20). Catalysed by diaminopimelate decarboxylase: SCB77_16535, lysA (SCB77_20905).

[De novo purine biosynthesis, PRPP + glutamine => IMP (module M00048, complete in this genome)]
1) 5-Phospho-alpha-D-ribose 1-diphosphate + L-Glutamine <=> 5-Phosphoribosylamine. 5-Phosphoribosylamine + Diphosphate + L-Glutamate <=> L-Glutamine + 5-Phospho-alpha-D-ribose 1-diphosphate + H2O (R01072, EC 2.4.2.14). Catalysed by amidophosphoribosyltransferase: SCB77_18705.
2) 5-Phosphoribosylamine <=> 5'-Phosphoribosylglycinamide. ATP + 5-Phosphoribosylamine + Glycine <=> ADP + Orthophosphate + 5'-Phosphoribosylglycinamide (R04144, EC 6.3.4.13). Catalysed by phosphoribosylamine---glycine ligase: purD (SCB77_11345).
3) 5'-Phosphoribosylglycinamide <=> 5'-Phosphoribosyl-N-formylglycinamide. 10-Formyltetrahydrofolate + 5'-Phosphoribosylglycinamide <=> Tetrahydrofolate + 5'-Phosphoribosyl-N-formylglycinamide (R04325, EC 2.1.2.2). Catalysed by phosphoribosylglycinamide formyltransferase 1: purN (SCB77_06245).
4) 5'-Phosphoribosyl-N-formylglycinamide <=> 2-(Formamido)-N1-(5'-phosphoribosyl)acetamidine. ATP + 5'-Phosphoribosyl-N-formylglycinamide + L-Glutamine + H2O <=> ADP + Orthophosphate + 2-(Formamido)-N1-(5'-phosphoribosyl)acetamidine + L-Glutamate (R04463, EC 6.3.5.3). Catalysed by phosphoribosylformylglycinamidine synthase: purL (SCB77_18925).
5) 2-(Formamido)-N1-(5'-phosphoribosyl)acetamidine <=> Aminoimidazole ribotide. Reaction R04208.
6) Aminoimidazole ribotide <=> 5-Carboxyamino-1-(5-phospho-D-ribosyl)imidazole. Reaction R07404.
7) 5-Carboxyamino-1-(5-phospho-D-ribosyl)imidazole <=> 1-(5-Phospho-D-ribosyl)-5-amino-4-imidazolecarboxylate (R07405, EC 5.4.99.18). Catalysed by 5-(carboxyamino)imidazole ribonucleotide mutase: purE (SCB77_07620).
8) 1-(5-Phospho-D-ribosyl)-5-amino-4-imidazolecarboxylate <=> 1-(5'-Phosphoribosyl)-5-amino-4-(N-succinocarboxamide)-imidazole. Reaction R04591.
9) 1-(5'-Phosphoribosyl)-5-amino-4-(N-succinocarboxamide)-imidazole <=> 1-(5'-Phosphoribosyl)-5-amino-4-imidazolecarboxamide. 1-(5'-Phosphoribosyl)-5-amino-4-(N-succinocarboxamide)-imidazole <=> Fumarate + 1-(5'-Phosphoribosyl)-5-amino-4-imidazolecarboxamide (R04559, EC 4.3.2.2). Catalysed by adenylosuccinate lyase: purB (SCB77_15955).
10) 1-(5'-Phosphoribosyl)-5-amino-4-imidazolecarboxamide <=> 1-(5'-Phosphoribosyl)-5-formamido-4-imidazolecarboxamide. 10-Formyltetrahydrofolate + 1-(5'-Phosphoribosyl)-5-amino-4-imidazolecarboxamide <=> Tetrahydrofolate + 1-(5'-Phosphoribosyl)-5-formamido-4-imidazolecarboxamide (R04560, EC 2.1.2.3). Catalysed by phosphoribosylaminoimidazolecarboxamide formyltransferase / IMP cyclohydrolase: purH (SCB77_06255).
11) 1-(5'-Phosphoribosyl)-5-formamido-4-imidazolecarboxamide <=> IMP. IMP + H2O <=> 1-(5'-Phosphoribosyl)-5-formamido-4-imidazolecarboxamide (R01127, EC 3.5.4.10). Catalysed by phosphoribosylaminoimidazolecarboxamide formyltransferase / IMP cyclohydrolase: purH.

[Gluconeogenesis, oxaloacetate => fructose-6P (module M00003, complete in this genome)]
1) Oxaloacetate <=> Phosphoenolpyruvate. ATP + Oxaloacetate <=> ADP + Phosphoenolpyruvate + CO2 (R00341, EC 4.1.1.49). Catalysed by phosphoenolpyruvate carboxykinase (ATP): pckA (SCB77_08140).
2) Phosphoenolpyruvate <=> 2-Phospho-D-glycerate. 2-Phospho-D-glycerate <=> Phosphoenolpyruvate + H2O (R00658, EC 4.2.1.11). Catalysed by enolase 1/2/3: eno (SCB77_06175).
3) 2-Phospho-D-glycerate <=> 3-Phospho-D-glycerate (R01518, EC 5.4.2.12). Catalysed by 2,3-bisphosphoglycerate-independent phosphoglycerate mutase: gpmI (SCB77_17590).
4) 3-Phospho-D-glycerate <=> 3-Phospho-D-glyceroyl phosphate. Reaction R01512.
5) 3-Phospho-D-glyceroyl phosphate <=> D-Glyceraldehyde 3-phosphate. D-Glyceraldehyde 3-phosphate + Orthophosphate + NAD+ <=> 3-Phospho-D-glyceroyl phosphate + NADH + H+ (R01061, EC 1.2.1.12). Catalysed by glyceraldehyde 3-phosphate dehydrogenase (phosphorylating): gap (SCB77_20120), gap (SCB77_20285).
6) D-Glyceraldehyde 3-phosphate <=> Glycerone phosphate (R01015, EC 5.3.1.1). Catalysed by triosephosphate isomerase (TIM): tpiA (SCB77_18835).
7) Glycerone phosphate + D-Glyceraldehyde 3-phosphate <=> D-Fructose 1,6-bisphosphate. D-Fructose 1,6-bisphosphate <=> Glycerone phosphate + D-Glyceraldehyde 3-phosphate (R01068, EC 4.1.2.13). Catalysed by fructose-bisphosphate aldolase, class II: fbaA (SCB77_00905).
8) D-Fructose 1,6-bisphosphate <=> D-Fructose 6-phosphate. D-Fructose 1,6-bisphosphate + H2O <=> D-Fructose 6-phosphate + Orthophosphate (R00762, EC 3.1.3.11). Catalysed by fructose-1,6-bisphosphatase I: fbp (SCB77_13270).

[C5 isoprenoid biosynthesis, non-mevalonate pathway (module M00096, complete in this genome)]
1) D-Glyceraldehyde 3-phosphate + Pyruvate <=> 1-Deoxy-D-xylulose 5-phosphate. Pyruvate + D-Glyceraldehyde 3-phosphate <=> 1-Deoxy-D-xylulose 5-phosphate + CO2 (R05636, EC 2.2.1.7). Catalysed by 1-deoxy-D-xylulose-5-phosphate synthase: dxs (SCB77_11635).
2) 1-Deoxy-D-xylulose 5-phosphate <=> 2-C-Methyl-D-erythritol 4-phosphate. Reaction R05688.
3) 2-C-Methyl-D-erythritol 4-phosphate <=> 4-(Cytidine 5'-diphospho)-2-C-methyl-D-erythritol. 2-C-Methyl-D-erythritol 4-phosphate + CTP <=> 4-(Cytidine 5'-diphospho)-2-C-methyl-D-erythritol + Diphosphate (R05633, EC 2.7.7.60). Catalysed by 2-C-methyl-D-erythritol 4-phosphate cytidylyltransferase: SCB77_05055.
4) 4-(Cytidine 5'-diphospho)-2-C-methyl-D-erythritol <=> 2-Phospho-4-(cytidine 5'-diphospho)-2-C-methyl-D-erythritol. 4-(Cytidine 5'-diphospho)-2-C-methyl-D-erythritol + ATP <=> 2-Phospho-4-(cytidine 5'-diphospho)-2-C-methyl-D-erythritol + ADP (R05634, EC 2.7.1.148). Catalysed by 4-diphosphocytidyl-2-C-methyl-D-erythritol kinase: ispE (SCB77_01870).
5) 2-Phospho-4-(cytidine 5'-diphospho)-2-C-methyl-D-erythritol <=> 2-C-Methyl-D-erythritol 2,4-cyclodiphosphate. 2-Phospho-4-(cytidine 5'-diphospho)-2-C-methyl-D-erythritol <=> 2-C-Methyl-D-erythritol 2,4-cyclodiphosphate + CMP (R05637, EC 4.6.1.12). Catalysed by 2-C-methyl-D-erythritol 2,4-cyclodiphosphate synthase: ispF (SCB77_15310).
6) 2-C-Methyl-D-erythritol 2,4-cyclodiphosphate <=> 1-Hydroxy-2-methyl-2-butenyl 4-diphosphate. 2-C-Methyl-D-erythritol 2,4-cyclodiphosphate + 2 Reduced ferredoxin <=> 1-Hydroxy-2-methyl-2-butenyl 4-diphosphate + H2O + 2 Oxidized ferredoxin (R08689, EC 1.17.7.1). Catalysed by (E)-4-hydroxy-3-methylbut-2-enyl-diphosphate synthase: ispG (SCB77_07250). Alternatively: 1-Hydroxy-2-methyl-2-butenyl 4-diphosphate + H2O + Oxidized flavodoxin <=> 2-C-Methyl-D-erythritol 2,4-cyclodiphosphate + Reduced flavodoxin (R10859, EC 1.17.7.3). Catalysed by (E)-4-hydroxy-3-methylbut-2-enyl-diphosphate synthase: ispG.
7) 1-Hydroxy-2-methyl-2-butenyl 4-diphosphate <=> Isopentenyl diphosphate. Reaction R05884.
8) Isopentenyl diphosphate <=> Dimethylallyl diphosphate (R01123, EC 5.3.3.2). Catalysed by isopentenyl-diphosphate Delta-isomerase: idi (SCB77_19230).

[Threonine biosynthesis, aspartate => homoserine => threonine (module M00018, complete in this genome)]
1) L-Aspartate <=> 4-Phospho-L-aspartate. Reaction R00480 (SCB77_20790, SCB77_20900, thrA), as in step 1 of module M00527.
2) 4-Phospho-L-aspartate <=> L-Aspartate 4-semialdehyde. Reaction R02291 (SCB77_12525), as in step 2 of module M00527.
3) L-Aspartate 4-semialdehyde <=> L-Homoserine. L-Homoserine + NAD+ <=> L-Aspartate 4-semialdehyde + NADH + H+ (R01773, EC 1.1.1.3). Catalysed by homoserine dehydrogenase: SCB77_20255; bifunctional aspartokinase / homoserine dehydrogenase 1: thrA. Alternatively: L-Homoserine + NADP+ <=> L-Aspartate 4-semialdehyde + NADPH + H+ (R01775, EC 1.1.1.3). Catalysed by homoserine dehydrogenase: SCB77_20255; bifunctional aspartokinase / homoserine dehydrogenase 1: thrA.
4) L-Homoserine <=> O-Phospho-L-homoserine. ATP + L-Homoserine <=> ADP + O-Phospho-L-homoserine (R01771, EC 2.7.1.39). Catalysed by homoserine kinase: SCB77_15885.
5) O-Phospho-L-homoserine <=> L-Threonine. O-Phospho-L-homoserine + H2O <=> L-Threonine + Orthophosphate (R01466, EC 4.2.3.1). Catalysed by threonine synthase: thrC (SCB77_15890).

[Tryptophan biosynthesis, chorismate => tryptophan (module M00023, complete in this genome)]
1) Chorismate <=> Anthranilate. Chorismate + Ammonia <=> Anthranilate + Pyruvate + H2O (R00985, EC 4.1.3.27). Catalysed by anthranilate synthase component I: SCB77_14335. Alternatively: Chorismate + L-Glutamine <=> Anthranilate + Pyruvate + L-Glutamate (R00986, EC 4.1.3.27). Catalysed by anthranilate synthase component I: SCB77_14335.
2) Anthranilate <=> N-(5-Phospho-D-ribosyl)anthranilate. N-(5-Phospho-D-ribosyl)anthranilate + Diphosphate <=> Anthranilate + 5-Phospho-alpha-D-ribose 1-diphosphate (R01073, EC 2.4.2.18). Catalysed by anthranilate phosphoribosyltransferase: trpD (SCB77_07765).
3) N-(5-Phospho-D-ribosyl)anthranilate <=> 1-(2-Carboxyphenylamino)-1-deoxy-D-ribulose 5-phosphate. Reaction R03509.
4) 1-(2-Carboxyphenylamino)-1-deoxy-D-ribulose 5-phosphate <=> Indoleglycerol phosphate. 1-(2-Carboxyphenylamino)-1-deoxy-D-ribulose 5-phosphate <=> Indoleglycerol phosphate + CO2 + H2O (R03508, EC 4.1.1.48). Catalysed by indole-3-glycerol phosphate synthase: trpC (SCB77_14320).
5) Indoleglycerol phosphate <=> L-Tryptophan. L-Serine + Indoleglycerol phosphate <=> L-Tryptophan + D-Glyceraldehyde 3-phosphate + H2O (R02722, EC 4.2.1.20). Catalysed by tryptophan synthase alpha chain: trpA (SCB77_07780); tryptophan synthase beta chain: trpB (SCB77_07775).

[Citrate cycle, second carbon oxidation, 2-oxoglutarate => oxaloacetate (module M00011, complete in this genome)]
1) 2-Oxoglutarate + Enzyme N6-(lipoyl)lysine => [Dihydrolipoyllysine-residue succinyltransferase] S-succinyldihydrolipoyllysine. Reaction R00621 then R03316 or R01700.
2) [Dihydrolipoyllysine-residue succinyltransferase] S-succinyldihydrolipoyllysine => Succinyl-CoA + Enzyme N6-(dihydrolipoyl)lysine. Reaction R02570.
3) Enzyme N6-(dihydrolipoyl)lysine <=> Enzyme N6-(lipoyl)lysine. Enzyme N6-(dihydrolipoyl)lysine + NAD+ <=> Enzyme N6-(lipoyl)lysine + NADH + H+ (R07618, EC 1.8.1.4). Catalysed by dihydrolipoyl dehydrogenase: lpdA (SCB77_07835), lpdA (SCB77_07850).
4) Succinyl-CoA <=> Succinate. ATP + Succinate + CoA <=> ADP + Orthophosphate + Succinyl-CoA (R00405, EC 6.2.1.5). Catalysed by succinyl-CoA synthetase alpha subunit: sucD (SCB77_17025); succinyl-CoA synthetase beta subunit: sucC (SCB77_07875).
5) Succinate <=> Fumarate. Quinone + Succinate <=> Hydroquinone + Fumarate (R02164, EC 1.3.5.1). Catalysed by succinate dehydrogenase flavoprotein subunit: SCB77_14950.
6) Fumarate <=> (S)-Malate. (S)-Malate <=> Fumarate + H2O (R01082, EC 4.2.1.2). Catalysed by fumarate hydratase, class II: fumC (SCB77_09660).
7) (S)-Malate <=> Oxaloacetate. (S)-Malate + NAD+ <=> Oxaloacetate + NADH + H+ (R00342, EC 1.1.1.37). Catalysed by malate dehydrogenase: mdh (SCB77_17325).

[Coenzyme A biosynthesis, pantothenate => CoA (module M00120, complete in this genome)]
1) Pantothenate <=> D-4'-Phosphopantothenate. ATP + Pantothenate <=> ADP + D-4'-Phosphopantothenate (R03018, EC 2.7.1.33). Catalysed by type I pantothenate kinase: coaA (SCB77_21100).
2) D-4'-Phosphopantothenate <=> (R)-4'-Phosphopantothenoyl-L-cysteine. CTP + D-4'-Phosphopantothenate + L-Cysteine <=> CMP + Diphosphate + (R)-4'-Phosphopantothenoyl-L-cysteine (R04231, EC 6.3.2.5). Catalysed by phosphopantothenoylcysteine decarboxylase / phosphopantothenate---cysteine ligase: coaBC (SCB77_12320).
3) (R)-4'-Phosphopantothenoyl-L-cysteine <=> Pantetheine 4'-phosphate. (R)-4'-Phosphopantothenoyl-L-cysteine <=> Pantetheine 4'-phosphate + CO2 (R03269, EC 4.1.1.36). Catalysed by phosphopantothenoylcysteine decarboxylase / phosphopantothenate---cysteine ligase: coaBC.
4) Pantetheine 4'-phosphate <=> Dephospho-CoA. ATP + Pantetheine 4'-phosphate <=> Diphosphate + Dephospho-CoA (R03035, EC 2.7.7.3). Catalysed by pantetheine-phosphate adenylyltransferase: coaD (SCB77_22450).
5) Dephospho-CoA <=> CoA. ATP + Dephospho-CoA <=> ADP + CoA (R00130, EC 2.7.1.24). Catalysed by dephospho-CoA kinase: coaE (SCB77_06265).

[Methylcitrate cycle (module M00982, complete in this genome)]
1) Oxaloacetate + Propanoyl-CoA <=> 2-Methylcitrate. 2-Methylcitrate + CoA <=> Propanoyl-CoA + Oxaloacetate + H2O (R00931, EC 2.3.3.5). Catalysed by 2-methylcitrate synthase: prpC (SCB77_19070).
2) 2-Methylcitrate <=> 2-Methyl-trans-aconitate. Reaction R11263.
3) 2-Methyl-trans-aconitate <=> (Z)-But-2-ene-1,2,3-tricarboxylate. Reaction R11264.
4) (Z)-But-2-ene-1,2,3-tricarboxylate <=> (2S,3R)-3-Hydroxybutane-1,2,3-tricarboxylate. Reaction R04425.
5) (2S,3R)-3-Hydroxybutane-1,2,3-tricarboxylate <=> Succinate. (2S,3R)-3-Hydroxybutane-1,2,3-tricarboxylate <=> Pyruvate + Succinate (R00409, EC 4.1.3.30). Catalysed by methylisocitrate lyase: prpB (SCB77_19065).
6) Succinate <=> Fumarate. Reaction R02164 (SCB77_14950), as in step 5 of module M00011.
7) Fumarate <=> (S)-Malate. Reaction R01082 (fumC), as in step 6 of module M00011.
8) (S)-Malate <=> Oxaloacetate. Reaction R00342 (mdh), as in step 7 of module M00011.

[Glycine cleavage system (module M00621, complete in this genome)]
1) Glycine + Lipoylprotein <=> [Protein]-S8-aminomethyldihydrolipoyllysine + CO2 (R03425, EC 1.4.4.2). Catalysed by glycine cleavage system P protein (glycine dehydrogenase): gcvP (SCB77_11395).
2) [Protein]-S8-aminomethyldihydrolipoyllysine + Tetrahydrofolate <=> Dihydrolipoylprotein + 5,10-Methylenetetrahydrofolate + Ammonia (R04125, EC 2.1.2.10). Catalysed by glycine cleavage system T protein (aminomethyltransferase): gcvT (SCB77_11490).
3) Dihydrolipoylprotein <=> Lipoylprotein. Dihydrolipoylprotein + NAD+ <=> Lipoylprotein + NADH + H+ (R03815, EC 1.8.1.4). Catalysed by dihydrolipoyl dehydrogenase: lpdA.
4) From the substrate of step 2: Glycine + Tetrahydrofolate <=> Ammonia + 5,10-Methylenetetrahydrofolate. Glycine + Tetrahydrofolate + NAD+ <=> 5,10-Methylenetetrahydrofolate + Ammonia + CO2 + NADH + H+ (R01221, EC 1.4.1.27). Catalysed by glycine cleavage system P protein (glycine dehydrogenase): gcvP; dihydrolipoyl dehydrogenase: lpdA; glycine cleavage system T protein (aminomethyltransferase): gcvT; glycine cleavage system H protein: gcvH (SCB77_11760).

[dTDP-L-Rha biosynthesis, Glc-1P => dTDP-L-Rha (module M00793, complete in this genome)]
1) D-Glucose 1-phosphate <=> dTDP-glucose. dTTP + D-Glucose 1-phosphate <=> Diphosphate + dTDP-glucose (R02328, EC 2.7.7.24). Catalysed by glucose-1-phosphate thymidylyltransferase: rfbA (SCB77_12835).
2) dTDP-glucose <=> dTDP-4-oxo-6-deoxy-D-glucose. dTDP-glucose <=> dTDP-4-oxo-6-deoxy-D-glucose + H2O (R06513, EC 4.2.1.46). Catalysed by dTDP-glucose 4,6-dehydratase: rfbB (SCB77_12820), SCB77_13780.
3) dTDP-4-oxo-6-deoxy-D-glucose <=> dTDP-4-dehydro-beta-L-rhamnose (R06514, EC 5.1.3.13). Catalysed by dTDP-4-dehydrorhamnose 3,5-epimerase: rfbC (SCB77_12825).
4) dTDP-4-dehydro-beta-L-rhamnose <=> dTDP-L-rhamnose. dTDP-L-rhamnose + NADP+ <=> dTDP-4-dehydro-beta-L-rhamnose + NADPH + H+ (R02777, EC 1.1.1.133). Catalysed by dTDP-4-dehydrorhamnose reductase: SCB77_07690, rfbD (SCB77_12830).

[Lipoic acid biosynthesis, plants and bacteria, octanoyl-ACP => dihydrolipoyl-E2/H (module M00881, complete in this genome)]
1) Octanoyl-[acp] <=> [Lipoyl-carrier protein E2]-N6-octanoyl-L-lysine. Octanoyl-[acp] + Lipoyl-carrier protein E2 <=> [Lipoyl-carrier protein E2]-N6-octanoyl-L-lysine + Acyl-carrier protein (R12427, EC 2.3.1.181). Catalysed by lipoyl(octanoyl) transferase: lipB (SCB77_12580).
2) [Lipoyl-carrier protein E2]-N6-octanoyl-L-lysine <=> Enzyme N6-(dihydrolipoyl)lysine. [Lipoyl-carrier protein E2]-N6-octanoyl-L-lysine + [Fe-S] cluster scaffold protein carrying a [4Fe-4S]2+ cluster + 2 S-Adenosyl-L-methionine + 2 Reduced [2Fe-2S] ferredoxin + 8 H+ <=> Enzyme N6-(dihydrolipoyl)lysine + [Fe-S] cluster scaffold protein + 2 Hydrogen sulfide + 4 Fe2+ + 2 L-Methionine + 2 5'-Deoxyadenosine + 2 Oxidized [2Fe-2S] ferredoxin (R12423, EC 2.8.1.8). Catalysed by lipoyl synthase: lipA (SCB77_15210).
3) From the substrate of step 1: Octanoyl-[acp] <=> [Glycine cleavage system H]-N6-octanoyl-L-lysine. Octanoyl-[acp] + Glycine cleavage system H <=> [Glycine cleavage system H]-N6-octanoyl-L-lysine + Acyl-carrier protein (R12428, EC 2.3.1.181). Catalysed by lipoyl(octanoyl) transferase: lipB.
4) [Glycine cleavage system H]-N6-octanoyl-L-lysine <=> Dihydrolipoylprotein. [Glycine cleavage system H]-N6-octanoyl-L-lysine + [Fe-S] cluster scaffold protein carrying a [4Fe-4S]2+ cluster + 2 S-Adenosyl-L-methionine + 2 Reduced [2Fe-2S] ferredoxin + 8 H+ <=> Dihydrolipoylprotein + [Fe-S] cluster scaffold protein + 2 Hydrogen sulfide + 4 Fe2+ + 2 L-Methionine + 2 5'-Deoxyadenosine + 2 Oxidized [2Fe-2S] ferredoxin (R12424, EC 2.8.1.8). Catalysed by lipoyl synthase: lipA.

[Galactose degradation, Leloir pathway, galactose => alpha-D-glucose-1P (module M00632, complete in this genome)]
1) D-Galactose <=> alpha-D-Galactose (R10619, EC 5.1.3.3). Catalysed by aldose 1-epimerase: SCB77_13735, SCB77_15095.
2) alpha-D-Galactose <=> alpha-D-Galactose 1-phosphate. ATP + alpha-D-Galactose <=> ADP + alpha-D-Galactose 1-phosphate (R01092, EC 2.7.1.6). Catalysed by galactokinase: galK (SCB77_13730).
3) alpha-D-Galactose 1-phosphate + UDP-glucose <=> UDP-alpha-D-galactose + D-Glucose 1-phosphate. Reaction R00955.
4) UDP-alpha-D-galactose <=> UDP-glucose. UDP-glucose <=> UDP-alpha-D-galactose (R00291, EC 5.1.3.2). Catalysed by UDP-glucose 4-epimerase: galE (SCB77_13765).

[Leucine biosynthesis, 2-oxoisovalerate => 2-oxoisocaproate (module M00432, complete in this genome)]
1) 3-Methyl-2-oxobutanoic acid + Acetyl-CoA <=> alpha-Isopropylmalate. Reaction R01213.
2) alpha-Isopropylmalate => (2R,3S)-3-Isopropylmalate. alpha-Isopropylmalate <=> 2-Isopropylmaleate + H2O (R03968, EC 4.2.1.33). Catalysed by 3-isopropylmalate/(R)-2-methylmalate dehydratase large subunit: leuC (SCB77_09400); 3-isopropylmalate/(R)-2-methylmalate dehydratase small subunit: leuD (SCB77_09405). Then: (2R,3S)-3-Isopropylmalate <=> 2-Isopropylmaleate + H2O (R04001, EC 4.2.1.33). Catalysed by 3-isopropylmalate/(R)-2-methylmalate dehydratase large subunit: leuC; 3-isopropylmalate/(R)-2-methylmalate dehydratase small subunit: leuD.
3) (2R,3S)-3-Isopropylmalate <=> 4-Methyl-2-oxopentanoate. (2R,3S)-3-Isopropylmalate + NAD+ <=> (2S)-2-Isopropyl-3-oxosuccinate + NADH + H+ (R04426, EC 1.1.1.85). Catalysed by 3-isopropylmalate dehydrogenase: leuB (SCB77_09415). Then: 4-Methyl-2-oxopentanoate + CO2 <=> (2S)-2-Isopropyl-3-oxosuccinate (R01652). Non-enzymatic.

[Proline metabolism (module M00972, complete in this genome)]
1) L-Ornithine <=> L-Glutamate 5-semialdehyde. L-Ornithine + 2-Oxoglutarate <=> L-Glutamate 5-semialdehyde + L-Glutamate (R00667, EC 2.6.1.13). Catalysed by ornithine--oxo-acid transaminase: rocD (SCB77_00780).
2) L-Glutamate 5-semialdehyde <=> (S)-1-Pyrroline-5-carboxylate. L-Glutamate 5-semialdehyde <=> (S)-1-Pyrroline-5-carboxylate + H2O (R03314). Non-enzymatic.
3) (S)-1-Pyrroline-5-carboxylate <=> L-Proline. L-Proline + NAD+ <=> (S)-1-Pyrroline-5-carboxylate + NADH + H+ (R01248, EC 1.5.1.2). Catalysed by pyrroline-5-carboxylate reductase: proC (SCB77_14865). Alternatively: L-Proline + NADP+ <=> (S)-1-Pyrroline-5-carboxylate + NADPH + H+ (R01251, EC 1.5.1.2). Catalysed by pyrroline-5-carboxylate reductase: proC.
4) L-Proline <=> (S)-1-Pyrroline-5-carboxylate. Reaction R01253.

[Thiamine salvage pathway, HMP/HET => TMP (module M00899, complete in this genome)]
1) 5-(2-Hydroxyethyl)-4-methylthiazole <=> 4-Methyl-5-(2-phosphooxyethyl)thiazole. ATP + 5-(2-Hydroxyethyl)-4-methylthiazole <=> ADP + 4-Methyl-5-(2-phosphooxyethyl)thiazole (R04448, EC 2.7.1.50). Catalysed by hydroxyethylthiazole kinase: thiM (SCB77_02325).
